488.146 (emmamglass/PATHGENN): beta-Alanine metabolism
Organism: Neisseria mucosa
4 reactions and 4 genes.
The model file names no subsystems; reactions are grouped by the subsystem or pathway that their identifiers have in BiGG, VMH, KEGG or MetaCyc, so a group may be only a fragment of its pathway.
The model names genes by KEGG entries, such as dex:HWD60_13890. These are probably homologs, not this organism's own genes.

1. 3-Hydroxypropionyl-CoA hydro-lyase, EC 4.2.1.116, 4.2.1.17
   3-Hydroxypropanoyl-CoA ⇌ Acrylyl-CoA + H2O  (cytosol)
   Genes: dex:HWD60_13890

2. 3-aminopropanal:NAD+ oxidoreductase, EC 1.2.1.-, 1.2.1.19, 1.2.1.3
   3-Aminopropanal + H2O + NAD ⇌ beta-Alanine + NADH + 2 H+  (cytosol)
   Genes: nsf:FAH66_01885

3. Pantoate:Beta-Alanine Ligase (Amp-Forming), EC 6.3.2.1
   ATP + beta-Alanine + Pantoate → PPi + AMP + 2 H+ + PAN  (cytosol)
   Genes: nsf:FAH66_05385

4. L-Aspartate 1-Carboxy-Lyase (Beta-Alanine-Forming), EC 4.1.1.11, 4.1.1.15
   L-Aspartate + H+ → beta-Alanine + CO2  (cytosol)
   Genes: nfv:FAH67_04910

Genes: dex:HWD60_13890, nsf:FAH66_01885, nfv:FAH67_04910, nsf:FAH66_05385